AGORA2 Staphylococcus aureus M0060: Phenylalanine metabolism
Organism: Staphylococcus aureus M0060
11 reactions and 11 genes.

1. 3-deoxy-D-arabino-heptulosonate 7-phosphate synthetase, EC 4.1.2.15
   D-Erythrose 4-phosphate + H2O + Phosphoenolpyruvate => 2-Dehydro-3-deoxy-D-arabino-heptonate 7-phosphate + phosphate  (cytosol)
   Genes: unknown gene and UEY_RS16425 and unknown gene

2. 3-dehydroquinate synthase, EC 4.2.3.4
   2-Dehydro-3-deoxy-D-arabino-heptonate 7-phosphate => 3-Dehydroquinate + phosphate  (cytosol)
   Genes: UEY_RS14975

3. 3-dehydroquinate dehydratase, irreversible, EC 4.2.1.10
   3-Dehydroquinate => 3-Dehydroshikimate + H2O  (cytosol)
   Genes: UEY_RS10815

4. shikimate dehydrogenase, EC 1.1.1.25
   3-Dehydroshikimate + H+ + NADPH <=> NADP+ + Shikimate  (cytosol)
   Genes: UEY_RS15780

5. shikimate kinase, EC 2.7.1.71
   ATP + Shikimate => ADP + H+ + Shikimate 5-phosphate  (cytosol)
   Genes: 1157008.3.2100_1.peg

6. 3-phosphoshikimate 1-carboxyvinyltransferase, EC 2.5.1.19
   Phosphoenolpyruvate + Shikimate 5-phosphate <=> 5-O-(1-Carboxyvinyl)-3-phosphoshikimate + phosphate  (cytosol)
   Genes: 1157008.3.1992_6.peg

7. chorismate synthase, EC 4.2.3.5
   5-O-(1-Carboxyvinyl)-3-phosphoshikimate => chorismate + phosphate  (cytosol)
   Genes: 1157008.3.1994.peg

8. chorismate mutase, EC 5.4.99.5
   chorismate => Prephenate  (cytosol)
   Genes: 1157008.3.2288_10.peg

9. L-arogenate:2-oxoglutarate aminotransferase, EC 2.6.1.57
   L-Arogenate + Oxaloacetate <=> L-aspartate + Prephenate  (cytosol)
   Genes: 1157008.3.1248_17.peg or 1157008.3.2495_21.peg

10. prephenate dehydratase, EC 4.2.1.51
   H+ + Prephenate => CO2 + H2O + keto-phenylpyruvate  (cytosol)
   Genes: 1157008.3.2464_13.peg

11. Phenylalanine Transaminase, EC 2.6.1.1, 2.6.1.42, 2.6.1.5, 2.6.1.57, 2.6.1.58, 2.6.1.9
   2-Oxoglutarate + L-phenylalanine <=> L-glutamate + keto-phenylpyruvate  (cytosol)
   Genes: 1157008.3.1248_17.peg or 1157008.3.2495_21.peg